GDP-glucosebiosynthesis in an organism or community that the file does not name
Subsystem of PlantCoreMetabolism v2.0.0 (sshameer/DielLeafModeling), a genome-scale metabolic model of an organism or community that the file does not name. It holds 5 reactions.

reaction | equation | compartment | EC | gene rule | PMID
PHOSPHOGLUCMUT_RXN_p: PHOSPHOGLUCMUT-RXN:|Phosphoglucomutase| | GLC-1-P ⇌ GLC-6-P | plastid | 5.4.2.2 | - | -
PHOSPHOGLUCMUT_RXN_c: PHOSPHOGLUCMUT-RXN:|Phosphoglucomutase| | GLC-1-P ⇌ GLC-6-P | cytoplasm | 5.4.2.2 | - | -
2.7.7.34_RXN_c: 2.7.7.34-RXN:Glucose-1-phosphate guanylyltransferase | 0.65 GTP + H+ + GLC-1-P + 0.35 aGTP → 0.35 aPPI + GDP-D-GLUCOSE + 0.65 PPi | cytoplasm | 2.7.7.34 | - | -
GLUCOKIN_RXN_c: GLUCOKIN-RXN:Glucokinase | beta-D-Glucose + 0.35 aATP + 0.65 ATP → 0.5 ADP + 0.85 H+ + 0.5 aADP + GLC-6-P | cytoplasm | 2.7.1.2 | - | -
GLUCOKIN_RXN_p: GLUCOKIN-RXN:Glucokinase | 0.1 aATP + 0.9 ATP + beta-D-Glucose → GLC-6-P + 0.2 aADP + 0.8 ADP + 0.9 H+ | plastid | 2.7.1.2 | - | -